Thiamine metabolism - Vreelandella aquamarina SCSIO 43005
KEGG pathway hmd00730
Organism: Vreelandella aquamarina SCSIO 43005 (Prokaryotes > Bacteria > other Gammaproteobacteria > Vreelandella)
The steps and any description are KEGG's general ones. This genome's genes are matched to them by orthology.
Class: Metabolism > Metabolism of cofactors and vitamins

## Thiamine salvage pathway, HMP/HET => TMP (module M00899, complete in this genome)
Step 1: 5-(2-Hydroxyethyl)-4-methylthiazole => 4-Methyl-5-(2-phosphooxyethyl)thiazole. ATP + 5-(2-Hydroxyethyl)-4-methylthiazole <=> ADP + 4-Methyl-5-(2-phosphooxyethyl)thiazole (R04448, EC 2.7.1.50). Catalysed by hydroxyethylthiazole kinase: CTT34_01065.
Step 2: New starting compound: 4-Amino-5-hydroxymethyl-2-methylpyrimidine => 4-Amino-2-methyl-5-(phosphooxymethyl)pyrimidine. ATP + 4-Amino-5-hydroxymethyl-2-methylpyrimidine <=> ADP + 4-Amino-2-methyl-5-(phosphooxymethyl)pyrimidine (R03471, EC 2.7.1.49). Catalysed by hydroxymethylpyrimidine/phosphomethylpyrimidine kinase: thiD (CTT34_17420), CTT34_18150.
Step 3: 4-Amino-2-methyl-5-(phosphooxymethyl)pyrimidine => 4-Amino-5-hydroxymethyl-2-methylpyrimidine diphosphate. ATP + 4-Amino-2-methyl-5-(phosphooxymethyl)pyrimidine <=> ADP + 4-Amino-5-hydroxymethyl-2-methylpyrimidine diphosphate (R04509, EC 2.7.4.7). Catalysed by hydroxymethylpyrimidine/phosphomethylpyrimidine kinase: thiD, CTT34_18150.
Step 4: 4-Amino-5-hydroxymethyl-2-methylpyrimidine diphosphate + 4-Methyl-5-(2-phosphooxyethyl)thiazole => Thiamin monophosphate. 4-Amino-5-hydroxymethyl-2-methylpyrimidine diphosphate + 4-Methyl-5-(2-phosphooxyethyl)thiazole <=> Diphosphate + Thiamin monophosphate (R03223, EC 2.5.1.3). Catalysed by thiamine-phosphate pyrophosphorylase: thiE (CTT34_01060).

## Thiamine biosynthesis, prokaryotes, AIR (+ DXP/glycine) => TMP/TPP (module M00895, partly present)
Step 1: Sulfur-carrier protein => Adenylyl-[sulfur-carrier protein]. Reaction R07459. No gene is listed for this step.
Step 2: Adenylyl-[sulfur-carrier protein] => Thiocarboxy-[sulfur-carrier protein]. Reaction R07461. No gene is listed for this step.
Step 3: New starting compound: Glycine => Iminoglycine. Glycine + Oxygen <=> Iminoglycine + Hydrogen peroxide (R07463, EC 1.4.3.19). Catalysed by glycine oxidase: thiO (CTT34_15615).
Step 4: 1-Deoxy-D-xylulose 5-phosphate + Iminoglycine + Thiocarboxy-[sulfur-carrier protein] => 2-[(2R,5Z)-2-Carboxy-4-methylthiazol-5(2H)-ylidene]ethyl phosphate. 1-Deoxy-D-xylulose 5-phosphate + Iminoglycine + Thiocarboxy-[sulfur-carrier protein] <=> 2-[(2R,5Z)-2-Carboxy-4-methylthiazol-5(2H)-ylidene]ethyl phosphate + Sulfur-carrier protein + 2 H2O (R10247, EC 2.8.1.10). Catalysed by thiazole synthase: CTT34_17335.
Step 5: 2-[(2R,5Z)-2-Carboxy-4-methylthiazol-5(2H)-ylidene]ethyl phosphate => 2-(2-Carboxy-4-methylthiazol-5-yl)ethyl phosphate. Reaction R09977. No gene is listed for this step.
Step 6: New starting compound: Aminoimidazole ribotide => 4-Amino-2-methyl-5-(phosphooxymethyl)pyrimidine. Aminoimidazole ribotide + S-Adenosyl-L-methionine <=> 4-Amino-2-methyl-5-(phosphooxymethyl)pyrimidine + 5'-Deoxyadenosine + L-Methionine + Formate + CO (R03472, EC 4.1.99.17). Catalysed by phosphomethylpyrimidine synthase: CTT34_04685.
Step 7: 4-Amino-2-methyl-5-(phosphooxymethyl)pyrimidine => 4-Amino-5-hydroxymethyl-2-methylpyrimidine diphosphate. Reaction R04509 (thiD, CTT34_18150), as in step 3 of module M00899.
Step 8: 4-Amino-5-hydroxymethyl-2-methylpyrimidine diphosphate + 2-(2-Carboxy-4-methylthiazol-5-yl)ethyl phosphate => Thiamin monophosphate. 4-Amino-5-hydroxymethyl-2-methylpyrimidine diphosphate + 2-(2-Carboxy-4-methylthiazol-5-yl)ethyl phosphate <=> Thiamin monophosphate + Diphosphate + CO2 (R10712, EC 2.5.1.3). Catalysed by thiamine-phosphate pyrophosphorylase: thiE.
Step 9: Thiamin monophosphate => Thiamin diphosphate. ATP + Thiamin monophosphate <=> ADP + Thiamin diphosphate (R00617, EC 2.7.4.16). Catalysed by thiamine-monophosphate kinase: thiL (CTT34_12425).

## Further reactions
- Thiamin monophosphate => Thiamine. Thiamin monophosphate + H2O <=> Thiamine + Orthophosphate (R02135, EC 3.1.3.100). Catalysed by ribosome biogenesis GTPase / thiamine phosphate phosphatase: CTT34_11780.
- Thiamin diphosphate => Thiamin monophosphate. Thiamin diphosphate + H2O <=> Thiamin monophosphate + Orthophosphate (R00615, EC 3.6.1.-). Catalysed by ribosome biogenesis GTPase / thiamine phosphate phosphatase: CTT34_11780.
- Thiamin diphosphate => Thiamin triphosphate. Thiamin diphosphate + ADP <=> Thiamin triphosphate + AMP (R11319, EC 2.7.4.3). Catalysed by adenylate kinase: CTT34_14910.
- Thiamine => 4-Amino-5-hydroxymethyl-2-methylpyrimidine + 5-(2-Hydroxyethyl)-4-methylthiazole. Thiamine + H2O <=> 4-Amino-5-hydroxymethyl-2-methylpyrimidine + 5-(2-Hydroxyethyl)-4-methylthiazole + H+ (R02133, EC 3.5.99.2). Catalysed by thiaminase (transcriptional activator TenA): tenA (CTT34_04690).
- 4-Amino-5-aminomethyl-2-methylpyrimidine => 4-Amino-5-hydroxymethyl-2-methylpyrimidine. 4-Amino-5-aminomethyl-2-methylpyrimidine + H2O <=> 4-Amino-5-hydroxymethyl-2-methylpyrimidine + Ammonia (R09993, EC 3.5.99.2). Catalysed by thiaminase (transcriptional activator TenA): tenA.
- D-Glyceraldehyde 3-phosphate + Pyruvate => 1-Deoxy-D-xylulose 5-phosphate. Pyruvate + D-Glyceraldehyde 3-phosphate <=> 1-Deoxy-D-xylulose 5-phosphate + CO2 (R05636, EC 2.2.1.7). Catalysed by 1-deoxy-D-xylulose-5-phosphate synthase: CTT34_17125.
- [Enzyme]-cysteine + L-Cysteine => [Enzyme]-S-sulfanylcysteine. [Enzyme]-cysteine + L-Cysteine <=> [Enzyme]-S-sulfanylcysteine + L-Alanine (R07460, EC 2.8.1.7). Catalysed by cysteine desulfurase: CTT34_03445.

## Modules complete in this genome
- Thiamine salvage pathway, HMP/HET => TMP (M00899)
